Cardiolipin Biosynthesis CL(20:3(11Z,14Z,17Z)/18:0/18:4(6Z,9Z,12Z,15Z)/16:1(9Z)) (SMP0238430)

Organism: Homo sapiens
Category: Metabolite Pathway / Metabolic

Description
Cardiolipin (CL) is an important component of the inner mitochondrial membrane where it constitutes about 20% of the total lipid composition. It is essential for the optimal function of numerous enzymes that are involved in mitochondrial energy metabolism (Wikipedia). Cardiolipin biosynthesis occurs mainly in the mitochondria, but there also exists an alternative synthesis route for CDP-diacylglycerol that takes place in the endoplasmic reticulum. This second route may supplement this pathway. All membrane-localized enzymes are coloured dark green in the image. First, dihydroxyacetone phosphate (or glycerone phosphate) from glycolysis is used by the cytosolic enzyme glycerol-3-phosphate dehydrogenase [NAD(+)] to synthesize sn-glycerol 3-phosphate. Second, the mitochondrial outer membrane enzyme glycerol-3-phosphate acyltransferase esterifies an acyl-group to the sn-1 position of sn-glycerol 3-phosphate to form 1-acyl-sn-glycerol 3-phosphate (lysophosphatidic acid or LPA). Third, the enzyme 1-acyl-sn-glycerol-3-phosphate acyltransferase converts LPA into phosphatidic acid (PA or 1,2-diacyl-sn-glycerol 3-phosphate) by esterifying an acyl-group to the sn-2 position of the glycerol backbone. PA is then transferred to the inner mitochondrial membrane to continue cardiolipin synthesis. Fourth, magnesium-dependent phosphatidate cytidylyltransferase catalyzes the conversion of PA into CDP-diacylglycerol. Fifth, CDP-diacylglycerol--glycerol-3-phosphate 3-phosphatidyltransferase synthesizes phosphatidylglycerophosphate (PGP). Sixth, phosphatidylglycerophosphatase and protein-tyrosine phosphatase dephosphorylates PGP to form phosphatidylglycerol (PG). Last, cardiolipin synthase catalyzes the synthesis of cardiolipin by transferring a phosphatidyl group from a second CDP-diacylglycerol to PG. It requires a divalent metal cation cofactor.

Proteins
Glycerol-3-phosphate dehydrogenase [NAD(+)], cytoplasmic (GPD1, P21695); 1-Acyl-sn-glycerol-3-phosphate acyltransferase epsilon (AGPAT5, Q9NUQ2); Phosphatidate cytidylyltransferase 2 (CDS2, O95674); CDP-diacylglycerol--glycerol-3-phosphate 3-phosphatidyltransferase, mitochondrial (PGS1, Q32NB8); Phosphatidylglycerophosphatase and protein-tyrosine phosphatase 1 (PTPMT1, Q8WUK0); Cardiolipin synthase (CRLS1, Q9UJA2); Glycerol-3-phosphate acyltransferase

Genes in the diagram
GPAM

Metabolites
Coenzyme A; Cytidine monophosphate; Cytidine triphosphate; Dihydroxyacetone phosphate; Eicosatrienoyl-CoA; Glycerol 3-phosphate; Hydrogen Ion; NAD; NADH; PG(16:0/16:0); Phosphate; Pyrophosphate; Stearoyl-CoA; Water

Reactions among these elements
1. Dihydroxyacetone phosphate + NADH => Glycerol 3-phosphate + NAD; catalyst: Glycerol-3-phosphate dehydrogenase [NAD(+)], cytoplasmic (GPD1)

References
PMID 16678169, PMID 21173190, PMID 22409430, PMID 16460752, PMID 24549054, PMID 7772607, PMID 14702039, PMID 17974005